Model Exported from COBRA Toolbox (emilpaulitz/PCM): starch synthesis
Organism: an organism or community that the file does not name
5 reactions and 10 genes.

1. Phosphoglucomutase (PGM_h), EC 5.4.2.2
   beta-D-glucose 6-phosphate ⇌ Glucose 1-phosphate  (chloroplast)
   Genes: ATTaz_0_5G50540

2. G1P adenylyltransferase (AGPase_h), EC 2.7.7.27
   Adenosine 5-triphosphate + H+, proton + Glucose 1-phosphate → Diphosphate, Pyrophosphate + ADP-Glucose  (chloroplast)
   Genes: (ATTaz_0_1G14420 and ATTaz_0_5G26910) or (ATTaz_0_5G26910 and ATTaz_0_5G47220) or (ATTaz_0_1G14420 and At1g27680) or (ATTaz_0_1G14420 and At2g21590) or (ATTaz_0_1G14420 and At4g39210) or (ATTaz_0_5G47220 and At1g27680) or (ATTaz_0_5G47220 and At2g21590) or (ATTaz_0_5G47220 and At4g39210)

3. starch synthase (StS_h1), EC 2.4.1.21
   H2O, water + ADP-Glucose → Adenosine 5-diphosphate + H+, proton + Starch, X+1 glucose units  (chloroplast)
   Genes: ATTaz_0_3G10200 or ATTaz_0_4G25620 or ATTaz_0_5G31080

4. starch synthase (StS_h2), EC 2.4.1.21
   ADP-Glucose + Starch, X+1 glucose units → Adenosine 5-diphosphate + H+, proton + Starch, X+2 glucose units  (chloroplast)
   Genes: ATTaz_0_3G10200 or ATTaz_0_4G25620 or ATTaz_0_5G31080

5. starch synthase (StS_h3), EC 2.4.1.21
   ADP-Glucose + Starch, X+2 glucose units → Adenosine 5-diphosphate + H+, proton + Starch, X+3 glucose units  (chloroplast)
   Genes: ATTaz_0_3G10200 or ATTaz_0_4G25620 or ATTaz_0_5G31080